Cardiolipin Biosynthesis CL(18:0/20:4(5Z,8Z,11Z,14Z)/18:1(9Z)/18:1(9Z)) (SMP0028257, PW029134)

Organism: Homo sapiens
Category: Metabolite Pathway / Metabolic

Summary
Cardiolipin (CL) is an important component of the inner mitochondrial membrane where it constitutes about 20% of the total lipid composition. It is essential for the optimal function of numerous enzymes that are involved in mitochondrial energy metabolism. (Wikipedia) Cardiolipin biosynthesis occurs mainly in the mitochondria, but there also exists an alternative synthesis route for CDP-diacylglycerol that takes place in the endoplasmic reticulum. This second route may supplement this pathway. All membrane-localized enzymes are coloured dark green in the image. First, dihydroxyacetone phosphate (or glycerone phosphate) from glycolysis is used by the cytosolic enzyme glycerol-3-phosphate dehydrogenase [NAD(+)] to synthesize sn-glycerol 3-phosphate. Second, the mitochondrial outer membrane enzyme glycerol-3-phosphate acyltransferase esterifies an acyl-group to the sn-1 position of sn-glycerol 3-phosphate to form 1-acyl-sn-glycerol 3-phosphate (lysophosphatidic acid or LPA). Third, the enzyme 1-acyl-sn-glycerol-3-phosphate acyltransferase converts LPA into phosphatidic acid (PA or 1,2-diacyl-sn-glycerol 3-phosphate) by esterifying an acyl-group to the sn-2 position of the glycerol backbone. PA is then transferred to the inner mitochondrial membrane to continue cardiolipin synthesis. Fourth, magnesium-dependent phosphatidate cytidylyltransferase catalyzes the conversion of PA into CDP-diacylglycerol. Fifth, CDP-diacylglycerol--glycerol-3-phosphate 3-phosphatidyltransferase synthesizes phosphatidylglycerophosphate (PGP). Sixth, phosphatidylglycerophosphatase and protein-tyrosine phosphatase dephosphorylates PGP to form phosphatidylglycerol (PG). Last, cardiolipin synthase catalyzes the synthesis of cardiolipin by transferring a phosphatidyl group from a second CDP-diacylglycerol to PG. It requires a divalent metal cation cofactor.

Steps
1. NADH + Dihydroxyacetone phosphate + Hydrogen Ion => NAD + Glycerol 3-phosphate; catalysed by Glycerol-3-phosphate dehydrogenase [NAD(+)], cytoplasmic (GPD1)
2. Stearoyl-CoA + Glycerol 3-phosphate => Coenzyme A + LPA(18:0/0:0); catalysed by Glycerol-3-phosphate acyltransferase 1, mitochondrial (GPAM)
3. LPA(18:0/0:0) + Arachidonyl-CoA => Coenzyme A + PA(18:0/20:4(5Z,8Z,11Z,14Z)); catalysed by 1-acyl-sn-glycerol-3-phosphate acyltransferase epsilon (AGPAT5)
4. Cytidine triphosphate + PA(18:0/20:4(5Z,8Z,11Z,14Z)) => CDP-DG(18:0/20:4(5Z,8Z,11Z,14Z)) + Pyrophosphate; catalysed by Phosphatidate cytidylyltransferase 2 (CDS2); EC 2.7.7.41
5. CDP-DG(18:0/20:4(5Z,8Z,11Z,14Z)) + Glycerol 3-phosphate => PGP(18:0/20:4(5Z,8Z,11Z,14Z)) + Cytidine monophosphate; catalysed by CDP-diacylglycerol--glycerol-3-phosphate 3-phosphatidyltransferase, mitochondrial (PGS1); EC 2.7.8.5
6. PGP(18:0/20:4(5Z,8Z,11Z,14Z)) + Water => PG(18:0/20:4(5Z,8Z,11Z,14Z)) + Phosphate; catalysed by Phosphatidylglycerophosphatase and protein-tyrosine phosphatase 1 (PTPMT1)
7. CDP-DG(18:1(9Z)/18:1(9Z)) + PG(18:0/20:4(5Z,8Z,11Z,14Z)) => Cytidine monophosphate + CL(18:0/20:4(5Z,8Z,11Z,14Z)/18:1(9Z)/18:1(9Z)); catalysed by Cardiolipin synthase (CRLS1)

Linked pathways
Glycolysis via Dihydroxyacetone phosphate

Proteins
Phosphatidate cytidylyltransferase 2 (CDS2, O95674); Cardiolipin synthase (CRLS1, Q9UJA2); CDP-diacylglycerol--glycerol-3-phosphate 3-phosphatidyltransferase, mitochondrial (PGS1, Q32NB8); Glycerol-3-phosphate acyltransferase 1, mitochondrial (GPAM, Q9HCL2); Glycerol-3-phosphate dehydrogenase [NAD(+)], cytoplasmic (GPD1, P21695); Phosphatidylglycerophosphatase and protein-tyrosine phosphatase 1 (PTPMT1, Q8WUK0); 1-acyl-sn-glycerol-3-phosphate acyltransferase epsilon (AGPAT5, Q9NUQ2)

Metabolites
Arachidonyl-CoA; CDP-DG(18:0/20:4(5Z,8Z,11Z,14Z)); CDP-DG(18:1(9Z)/18:1(9Z)); CL(18:0/20:4(5Z,8Z,11Z,14Z)/18:1(9Z)/18:1(9Z)); Coenzyme A; Cytidine monophosphate; Cytidine triphosphate; Dihydroxyacetone phosphate; Glycerol 3-phosphate; Hydrogen Ion; LPA(18:0/0:0); NAD; NADH; PA(18:0/20:4(5Z,8Z,11Z,14Z)); PG(18:0/20:4(5Z,8Z,11Z,14Z)); PGP(18:0/20:4(5Z,8Z,11Z,14Z)); Phosphate; Pyrophosphate; Stearoyl-CoA; Water

References
PMID 16678169, PMID 21173190, PMID 22409430, PMID 18238778, PMID 16460752, PMID 24549054, PMID 7772607, PMID 14702039, PMID 17974005